Nucleotide salvage pathway in Mycobacterium tuberculosis H37Rv
Subsystem of AGORA2 Mycobacterium tuberculosis H37Rv, a genome-scale metabolic model of Mycobacterium tuberculosis H37Rv, version 2.01. It holds 4 reactions and 4 genes.
Reactions are grouped by the subsystem they have in other AGORA2 strains.

1. Adenine Phosphoribosyltransferase (ADPT), EC 2.4.2.7, 2.4.2.8
   Adenine + 5-Phospho-alpha-D-ribose 1-diphosphate => AMP + Diphosphate  (cytoplasm)
   Genes: Mycobacterium_tuberculosis_H37Rv.RAST.CDS.2843
   Rhea 16612; KEGG R00190; MetaNetX MNXR95482

2. Guanine Phosphoribosyltransferase (GUAPRT), EC 2.4.2.22, 2.4.2.7, 2.4.2.8
   Guanine + 5-Phospho-alpha-D-ribose 1-diphosphate => GMP + Diphosphate  (cytoplasm)
   Genes: Mycobacterium_tuberculosis_H37Rv.RAST.CDS.3976
   Rhea 25427; KEGG R01229; MetaNetX MNXR100409

3. Hypoxanthine Phosphoribosyltransferase (Hypoxanthine) (HXPRT), EC 2.4.2.8
   Hypoxanthine + 5-Phospho-alpha-D-ribose 1-diphosphate => IMP + Diphosphate  (cytoplasm)
   Genes: Mycobacterium_tuberculosis_H37Rv.RAST.CDS.3976
   Rhea 17976; KEGG R01132; MetaNetX MNXR100752

4. uracil phosphoribosyltransferase (UPPRT), EC 2.4.2.9
   5-Phospho-alpha-D-ribose 1-diphosphate + uracil => Diphosphate + UMP  (cytoplasm)
   Genes: Mycobacterium_tuberculosis_H37Rv.RAST.CDS.1515 and (Mycobacterium_tuberculosis_H37Rv.RAST.CDS.1515 or Mycobacterium_tuberculosis_H37Rv.RAST.CDS.3641)
   KEGG R00966; MetaNetX MNXR105142